Path2Models BMID000000140929: Pantothenate and CoA biosynthesis
Organism: Desulfotomaculum reducens (strain MI-1)
23 reactions and 44 genes.
The model assigns no subsystems; reactions are grouped by the KEGG pathway of their KEGG reaction, so a group may be only a fragment of its pathway. Arrows are two-way because the pipeline did not curate directions.

- H(+) + 2 pyruvate <=> CO(2) + 2-acetyllactate in the intracellular. pyruvate:pyruvate acetaldehydetransferase (decarboxylating) (EC 2.2.1.6, 4.1.3.18), encoded by Dred_0281 or Dred_0282 or Dred_0284 or Dred_2896 or MetaCyc_GHP6_2976_MONOMER or MetaCyc_GHP6_307_MONOMER or MetaCyc_GHP6_308_MONOMER or MetaCyc_GHP6_310_MONOMER.
- H(+) + 2-acetyllactate + NADPH <=> NADP(+) + 2,3-dihydroxy-3-methylbutanoate in the intracellular. 2,3-Dihydroxy-3-methylbutanoate:NADP+ oxidoreductase (isomerizing) (EC 1.1.1.86), encoded by Dred_0283 or MetaCyc_GHP6_309_MONOMER.
- 2,3-dihydroxy-3-methylbutanoate <=> H2O + 3-methyl-2-oxobutanoate in the intracellular. 2,3-Dihydroxy-3-methylbutanoate hydro-lyase (EC 4.2.1.9), encoded by Dred_0280 or MetaCyc_GHP6_306_MONOMER.
- 3-methyl-2-oxobutanoate + L-glutamate <=> L-valine zwitterion + 2-oxoglutarate in the intracellular. L-Valine:2-oxoglutarate aminotransferase (EC 2.6.1.42, 2.6.1.6), encoded by Dred_2144 or MetaCyc_GHP6_2204_MONOMER.
- (6R)-5,10-methylenetetrahydrofolate + H2O + 3-methyl-2-oxobutanoate <=> (6S)-5,6,7,8-tetrahydrofolate + 2-dehydropantoate in the intracellular. 5,10-Methylenetetrahydrofolate:3-methyl-2-oxobutanoate hydroxymethyltransferase (EC 2.1.2.11), encoded by Dred_0160 or Dred_1788 or MetaCyc_GHP6_173_MONOMER or MetaCyc_GHP6_1843_MONOMER.
- H(+) + NADPH + 2-dehydropantoate <=> NADP(+) + (R)-pantoate in the intracellular. (R)-Pantoate:NADP+ 2-oxidoreductase (EC 1.1.1.169), encoded by Dred_1323 or MetaCyc_GHP6_1376_MONOMER.
- H(+) + uracil + NADPH <=> NADP(+) + 5,6-dihydrouracil in the intracellular. 5,6-Dihydrouracil:NADP+ oxidoreductase (EC 1.3.1.1, 1.3.1.2), no gene assigned.
- H2O + 5,6-dihydrouracil <=> H(+) + N-carbamoyl-beta-alaninate in the intracellular. 5,6-Dihydrouracil amidohydrolase (EC 3.5.2.2), encoded by Dred_0261 or MetaCyc_GHP6_1600_MONOMER or MetaCyc_GHP6_1941_MONOMER or MetaCyc_GHP6_287_MONOMER.
- 2 H(+) + H2O + N-carbamoyl-beta-alaninate <=> CO(2) + beta-alanine zwitterion + NH4(+) in the intracellular. N-Carbamoyl-beta-alanine amidohydrolase (EC 3.5.1.6), encoded by MetaCyc_GHP6_1601_MONOMER.
- H(+) + diphosphate(3-) + AMP + (R)-pantothenate <=> beta-alanine zwitterion + ATP + (R)-pantoate in the intracellular. (R)-Pantoate:beta-alanine ligase (AMP-forming) (EC 6.3.2.1), encoded by Dred_0161 or Dred_1789 or MetaCyc_GHP6_174_MONOMER or MetaCyc_GHP6_1844_MONOMER.
- H(+) + L-aspartate(1-) <=> CO(2) + beta-alanine zwitterion in the intracellular. L-aspartate 1-carboxy-lyase (beta-alanine-forming) (EC 4.1.1.11, 4.1.1.15), encoded by Dred_0162 or Dred_1790 or MetaCyc_GHP6_175_MONOMER or MetaCyc_GHP6_1845_MONOMER.
- H2O + (R)-pantothenate <=> beta-alanine zwitterion + (R)-pantoate in the intracellular. Pantothenate amidohydrolase (EC 3.5.1.22), encoded by Dred_0161 or Dred_1789.
- H(+) + N-[(R)-4-phosphonatopantothenoyl]-L-cysteinate <=> CO(2) + D-pantetheine 4'-phosphate in the intracellular. N-[(R)-4'-Phosphopantothenoyl]-L-cysteine carboxy-lyase (EC 4.1.1.36), encoded by Dred_1702 or MetaCyc_GHP6_1758_MONOMER.
- H(+) + D-pantetheine 4'-phosphate + ADP <=> pantetheine + ATP in the intracellular. ATP:pantothenate 4'-phosphotransferase (EC 2.7.1.33, 2.7.1.34), encoded by Dred_0171 or Dred_1791.
- H(+) + ATP + D-pantetheine 4'-phosphate <=> diphosphate(3-) + 3'-dephospho-CoA(2-) in the intracellular. ATP:pantetheine-4'-phosphate adenylyltransferase (EC 2.7.7.3), encoded by Dred_2084 or MetaCyc_GHP6_2142_MONOMER.
- H(+) + CoA + ADP <=> ATP + 3'-dephospho-CoA(2-) in the intracellular. ATP:dephospho-CoA 3'-phosphotransferase (EC 2.7.1.24), encoded by Dred_1596 or MetaCyc_GHP6_1651_MONOMER.
- H2O + 3'-dephospho-CoA(2-) <=> 2 H(+) + AMP + D-pantetheine 4'-phosphate in the intracellular. Dephospho-CoA nucleotidohydrolase (EC 3.6.1.9), encoded by Dred_2084.
- H2O + holo-[acyl-carrier protein] <=> apo-[acyl-carrier protein] + D-pantetheine 4'-phosphate in the intracellular. [Acyl-carrier-protein] 4'-pantetheine-phosphohydrolase (EC 3.1.4.14), no gene assigned.
- CoA + apo-[acyl-carrier protein] <=> adenosine 3',5'-bisphosphate + holo-[acyl-carrier protein] in the intracellular. CoA:apo-[acyl-carrier-protein] pantetheinephosphotransferase (EC 2.7.8.-, 2.7.8.7), encoded by Dred_2868 or MetaCyc_GHP6_2948_MONOMER.
- H(+) + diphosphate(3-) + AMP + N-[(R)-4-phosphonatopantothenoyl]-L-cysteinate <=> ATP + (R)-4'-phosphopantothenate + L-cysteine zwitterion in the intracellular. (R)-4'-Phosphopantothenate:L-cysteine ligase (EC 6.3.2.5), encoded by Dred_1702.
- (R)-4'-phosphopantothenate + L-cysteine zwitterion + CTP(3-) <=> H(+) + diphosphate(3-) + CMP + N-[(R)-4-phosphonatopantothenoyl]-L-cysteinate in the intracellular. (R)-4'-Phosphopantothenate:L-cysteine ligase (EC 6.3.2.5), encoded by Dred_1702 or MetaCyc_GHP6_1758_MONOMER.
- H(+) + N-[(R)-4-phosphonatopantothenoyl]-L-cysteinate + ADP <=> ATP + N-[(R)-pantothenoyl]-L-cysteinate in the intracellular. ATP:pantothenate 4'-phosphotransferase (EC 2.7.1.33), encoded by Dred_0171 or Dred_1791.
- H(+) + (R)-4'-phosphopantothenate + ADP <=> ATP + (R)-pantothenate in the intracellular. ATP:pantothenate 4'-phosphotransferase (EC 2.7.1.33), encoded by Dred_0171 or Dred_1791 or MetaCyc_GHP6_1846_MONOMER.

Genes: Dred_0261, MetaCyc_GHP6_1600_MONOMER, MetaCyc_GHP6_1941_MONOMER, MetaCyc_GHP6_287_MONOMER, Dred_2144, MetaCyc_GHP6_2204_MONOMER, Dred_0280, MetaCyc_GHP6_306_MONOMER, Dred_0281, Dred_0282, Dred_0284, Dred_2896, MetaCyc_GHP6_2976_MONOMER, MetaCyc_GHP6_307_MONOMER, MetaCyc_GHP6_308_MONOMER, MetaCyc_GHP6_310_MONOMER, Dred_0161, Dred_1789, MetaCyc_GHP6_174_MONOMER, MetaCyc_GHP6_1844_MONOMER, Dred_0162, Dred_1790, MetaCyc_GHP6_175_MONOMER, MetaCyc_GHP6_1845_MONOMER, Dred_1596, MetaCyc_GHP6_1651_MONOMER, Dred_2868, MetaCyc_GHP6_2948_MONOMER, Dred_0171, Dred_1791, Dred_1702, MetaCyc_GHP6_1758_MONOMER, MetaCyc_GHP6_1846_MONOMER, Dred_1323, MetaCyc_GHP6_1376_MONOMER, Dred_0160, Dred_1788, MetaCyc_GHP6_173_MONOMER, MetaCyc_GHP6_1843_MONOMER, Dred_0283, MetaCyc_GHP6_309_MONOMER, Dred_2084, MetaCyc_GHP6_2142_MONOMER, MetaCyc_GHP6_1601_MONOMER